# Cardiolipin Biosynthesis CL(i-15:0/16:0/i-22:0/i-24:0) (SMP0236139)

Organism: Homo sapiens
Category: Metabolite Pathway / Metabolic

## Summary
Cardiolipin (CL) is an important component of the inner mitochondrial membrane where it constitutes about 20% of the total lipid composition. It is essential for the optimal function of numerous enzymes that are involved in mitochondrial energy metabolism (Wikipedia). Cardiolipin biosynthesis occurs mainly in the mitochondria, but there also exists an alternative synthesis route for CDP-diacylglycerol that takes place in the endoplasmic reticulum. This second route may supplement this pathway. All membrane-localized enzymes are coloured dark green in the image. First, dihydroxyacetone phosphate (or glycerone phosphate) from glycolysis is used by the cytosolic enzyme glycerol-3-phosphate dehydrogenase [NAD(+)] to synthesize sn-glycerol 3-phosphate. Second, the mitochondrial outer membrane enzyme glycerol-3-phosphate acyltransferase esterifies an acyl-group to the sn-1 position of sn-glycerol 3-phosphate to form 1-acyl-sn-glycerol 3-phosphate (lysophosphatidic acid or LPA). Third, the enzyme 1-acyl-sn-glycerol-3-phosphate acyltransferase converts LPA into phosphatidic acid (PA or 1,2-diacyl-sn-glycerol 3-phosphate) by esterifying an acyl-group to the sn-2 position of the glycerol backbone. PA is then transferred to the inner mitochondrial membrane to continue cardiolipin synthesis. Fourth, magnesium-dependent phosphatidate cytidylyltransferase catalyzes the conversion of PA into CDP-diacylglycerol. Fifth, CDP-diacylglycerol--glycerol-3-phosphate 3-phosphatidyltransferase synthesizes phosphatidylglycerophosphate (PGP). Sixth, phosphatidylglycerophosphatase and protein-tyrosine phosphatase dephosphorylates PGP to form phosphatidylglycerol (PG). Last, cardiolipin synthase catalyzes the synthesis of cardiolipin by transferring a phosphatidyl group from a second CDP-diacylglycerol to PG. It requires a divalent metal cation cofactor.

## Reactions among these elements
1. Dihydroxyacetone phosphate + NADH => Glycerol 3-phosphate + NAD; catalyst: Glycerol-3-phosphate dehydrogenase [NAD(+)], cytoplasmic (GPD1)
2. Isopentadecanoyl-CoA + Glycerol 3-phosphate => Coenzyme A + LysoPA(i-15:0/0:0); catalyst: Glycerol-3-phosphate acyltransferase

## Proteins
Glycerol-3-phosphate dehydrogenase [NAD(+)], cytoplasmic (GPD1, P21695); 1-Acyl-sn-glycerol-3-phosphate acyltransferase epsilon (AGPAT5, Q9NUQ2); Phosphatidate cytidylyltransferase 2 (CDS2, O95674); CDP-diacylglycerol--glycerol-3-phosphate 3-phosphatidyltransferase, mitochondrial (PGS1, Q32NB8); Phosphatidylglycerophosphatase and protein-tyrosine phosphatase 1 (PTPMT1, Q8WUK0); Cardiolipin synthase (CRLS1, Q9UJA2); Glycerol-3-phosphate acyltransferase

## Genes in the diagram
GPAM

## Metabolites
CDP-DG(i-22:0/i-24:0); Coenzyme A; Cytidine monophosphate; Cytidine triphosphate; Dihydroxyacetone phosphate; Glycerol 3-phosphate; Hydrogen Ion; Isopentadecanoyl-CoA; LysoPA(i-15:0/0:0); NAD; NADH; PA(i-15:0/16:0); PG(16:0/16:0); Phosphate; Pyrophosphate; Water

## References
PMID 16678169, PMID 21173190, PMID 22409430, PMID 16460752, PMID 24549054, PMID 7772607, PMID 14702039, PMID 17974005